Path2Models BMID000000140522: Phenylalanine, tyrosine and tryptophan biosynthesis
Organism: Mycoplasma suis (strain KI_3806)
1 reaction and 1 gene.
The model assigns no subsystems; reactions are grouped by the KEGG pathway of their KEGG reaction, so a group may be only a fragment of its pathway. Arrows are two-way because the pipeline did not curate directions.

reaction | equation | compartment | EC | gene rule | PMID
MNXR20817_i: 2-oxopropanal:D-fructose 1,6-bisphosphate glycerone-phosphotransferase | methylglyoxal + D-fructofuranose 1,6-bisphosphate(4-) ⇌ 1-deoxy-D-threo-hexo-2,5-diulose 6-phosphate + D-glyceraldehyde 3-phosphate | intracellular | 2.2.1.11 | MetaCyc_GHCI_427_MONOMER | -